Lactobacillus brevis KB290 (Tjmoutinho/Lactobacillus): One carbon pool by folate
Organism: Levilactobacillus brevis KB290
8 reactions and 5 genes.
The model file names no subsystems; reactions are grouped by the subsystem or pathway that their identifiers have in BiGG, VMH, KEGG or MetaCyc, so a group may be only a fragment of its pathway.

reaction | equation | compartment | EC | gene rule | PMID
rxn00907_c: 5,10-methylenetetrahydrofolate:NADP+ oxidoreductase | NADP + 5-10-Methylenetetrahydrofolate ⇌ NADPH + 5-10-Methenyltetrahydrofolate | cytosol | 1.5.1.5 | 1001583_._3_._peg_._979 and 1001583_._3_._peg_._979 | -
rxn01211_c: 5,10-Methenyltetrahydrofolate 5-hydrolase(decyclizing) | H2O + 5-10-Methenyltetrahydrofolate ⇌ H+ + 10-Formyltetrahydrofolate | cytosol | 3.5.4.9 | 1001583_._3_._peg_._1128 or (1001583_._3_._peg_._979 and 1001583_._3_._peg_._979) | -
rxn00690_c: Formate:tetrahydrofolate ligase (ADP-forming) | ATP + Formate + Tetrahydrofolate ⇌ ADP + Phosphate + 10-Formyltetrahydrofolate | cytosol | 6.3.4.3 | 1001583_._3_._peg_._1128 | -
rxn02283_c: 5-Formyltetrahydrofolate:L-glutamate N-formiminotransferase | L-Glutamate + 5-Formyltetrahydrofolate ⇌ H+ + Tetrahydrofolate + N-Formyl-L-glutamate | cytosol | 2.1.2.5 | 1001583_._3_._peg_._992 | -
rxn00686_c: 5,6,7,8-Tetrahydrofolate:NADP+ oxidoreductase | NADP + Tetrahydrofolate ⇌ NADPH + H+ + Dihydrofolate | cytosol | 1.5.1.3 | 1001583_._3_._peg_._1180 | -
rxn01602_c: Dihydrofolate:NADP+ oxidoreductase | NADP + Dihydrofolate ⇌ NADPH + H+ + Folate | cytosol | 1.5.1.3 | 1001583_._3_._peg_._1180 | -
rxn01653_c: 5-Formyltetrahydrofolate cyclo-ligase (ADP-forming) | ATP + 5-Formyltetrahydrofolate → ADP + Phosphate + 5-10-Methenyltetrahydrofolate | cytosol | 6.3.3.2 | 1001583_._3_._peg_._958 | -
rxn00910_c: 5-methyltetrahydrofolate:NADP+ oxidoreductase | NADPH + H+ + 5-10-Methylenetetrahydrofolate → NADP + 5-Methyltetrahydrofolate | cytosol | 1.5.1.20 | - | -